One subsystem of Path2Models BMID000000140681, a genome-scale metabolic model of Bacillus cereus (strain 03BB102): 3 reactions and 7 genes.
The model assigns no subsystems; reactions are grouped by the KEGG pathway of their KEGG reaction, so a group may be only a fragment of its pathway. Arrows are two-way because the pipeline did not curate directions.

reaction | equation | compartment | EC | gene rule | PMID
4-(2-Aminoethyl)-1,2-benzenediol:oxygen oxidoreductase(deaminating)(flavin-containing) | H2O + dopamine + dioxygen <=> 3,4-dihydroxyphenylacetaldehyde + NH4(+) + hydrogen peroxide | intracellular | 1.4.3.21, 1.4.3.4, 1.4.3.6, 1.4.9.2 | BCA_1990 or BCA_2099 or MetaCyc_GH22_1947_MONOMER or MetaCyc_GH22_2056_MONOMER | -
L-Tyrosine:oxygen oxidoreductase (deaminating) | H(+) + H2O + dioxygen + L-tyrosine zwitterion <=> H(+) + NH4(+) + 3-(4-hydroxyphenyl)pyruvate + hydrogen peroxide | intracellular | 1.4.3.2 | BCA_1577 or BCA_1604 or BCA_3027 | -
L-tyrosine:2-oxoglutarate aminotransferase | 2-oxoglutarate + L-tyrosine zwitterion <=> 3-(4-hydroxyphenyl)pyruvate + L-glutamate | intracellular | 2.6.1.1, 2.6.1.5, 2.6.1.57, 2.6.1.9 | BCA_1604 or BCA_1577 or BCA_3027 | -

Genes: BCA_1990, BCA_2099, MetaCyc_GH22_1947_MONOMER, MetaCyc_GH22_2056_MONOMER, BCA_1604, BCA_1577, BCA_3027

Subsystem: Isoquinoline alkaloid biosynthesis